One subsystem of Model Exported from COBRA Toolbox (emilpaulitz/PCM), a genome-scale metabolic model of Arabidopsis thaliana: 15 reactions and 9 genes.

- Adenosine 5-triphosphate + 5-phosphoribosyl-N-formyl glycineamidine => Adenosine 5-diphosphate + Orthophosphate + H+, proton + 5-Aminoimidazole ribonucleotide in the chloroplast. 2-Formamido-5-phospo-ribosyl acetamide cyclo-ligase (EC 6.3.3.1), encoded by EPI10_025325 or lcl_SMMG02000005.1_prot_KAA3475101.1_1070.
- H+, proton + 4-Amino-5-hydroxymethyl-2-methylpyrimidine diphosphate + 4-Methyl-5-(2-phosphooxyethyl)thiazole => Diphosphate, Pyrophosphate + Thiamin monophosphate in the chloroplast. 2-methyl-4-amino-5-hydroxymethylpyrimidine-diphosphate:4-methyl-5-(2-phosphoethyl)-thiazole 2-methyl-4-aminopyridine-5-methenyltransferase (EC 2.5.1.3), encoded by TH1. Imported from aragem model, gpr from Uniprot
- 4-Amino-5-hydroxymethyl-2-methylpyrimidine diphosphate + 2-(2-Carboxy-4-methylthiazol-5-yl)ethyl phosphate <=> CO2, carbon dioxide + Diphosphate, Pyrophosphate + H+, proton + Thiamin monophosphate in the chloroplast. 2-methyl-4-amino-5-hydroxymethylpyrimidine-diphosphate:2-(2-carboxy-4-methylthiazol-5-yl)ethyl phosphate 2-methyl-4-aminopyrimidine-5-methenyltransferase (EC 2.5.1.3), encoded by TH1.
- Adenosine 5-triphosphate + H+, proton + 4-Amino-5-hydroxymethyl-2-methylpyrimidine => Adenosine 5-diphosphate + 4-Amino-2-methyl-5-(phosphooxymethyl)pyrimidine in the chloroplast. ATP:4-amino-5-hydroxymethyl-2-methylpyrimidine 5-phosphotransferase (EC 2.7.1.49), encoded by TH1. Imported from aragem model, gpr from Uniprot
- Adenosine 5-triphosphate + 4-Amino-2-methyl-5-(phosphooxymethyl)pyrimidine => Adenosine 5-diphosphate + 2 H+, proton + 4-Amino-5-hydroxymethyl-2-methylpyrimidine diphosphate in the chloroplast. ATP:4-amino-2-methyl-5-phosphomethylpyrimidine phosphotransferase (EC 2.7.4.7), encoded by A0A0B2SKQ5. Imported from aragem model, gpr from Uniprot
- S-Adenosylmethionine + 5-Aminoimidazole ribonucleotide <=> Formate + L-Methionine + H+, proton + 5'-Deoxyadenosine + 4-Amino-2-methyl-5-(phosphooxymethyl)pyrimidine + CO in the chloroplast. 5-amino-1-(5-phospho-D-ribosyl)imidazole formate-lyase (decarboxylating, 4-amino-2-methyl-5-phosphomethylpyrimidine-forming) (EC 4.1.99.17), encoded by THIC.
- NAD+ + Glycine + H+, proton + [Protein]-L-cysteine => 3 H2O, water + ADP-5-ethyl-4-methylthiazole-2-carboxylate + Nicotinamide + [Protein]-dehydroalanine in the chloroplast. NAD+:glycine ADP-D-ribosyltransferase (dehydroalanine-producing) (EC 2.4.2.60), encoded by THI1.
- H2O, water + Thiamin monophosphate => Orthophosphate + Thiamine in the chloroplast. thiamin monophosphate phosphohydrolase (EC 3.1.3.1, 3.1.3.100, 3.1.3.2), no gene assigned. Imported from aragem model, gpr from Uniprot
- Adenosine 5-triphosphate + Thiamine => Adenosine 5-monophosphate + ThPP, Thiamine pyrophosphate + H+, proton in the chloroplast. ATP:thiamine diphosphotransferase (EC 2.7.6.2), encoded by GRMZM2G031461_T01.CDS. Evidence and GPR from Uniprot or BRENDA
- H2O, water + ADP-5-ethyl-4-methylthiazole-2-carboxylate <=> Adenosine 5-monophosphate + 2 H+, proton + 2-(2-Carboxy-4-methylthiazol-5-yl)ethyl phosphate in the chloroplast. R10711, encoded by THI1.
- H+, proton + Hydrosulfide + [Protein]-dehydroalanine => [Protein]-L-cysteine in the chloroplast. unknown reaction; added to make thiamine phostphate biosynthesis possible, no gene assigned.
- H2O, water + ThPP, Thiamine pyrophosphate <=> Orthophosphate + H+, proton + Thiamin monophosphate in the chloroplast. thiamin diphosphate phosphohydrolase (EC 3.6.1.15), encoded by unknown gene. Enzyme unknown. Rxn required for thiamine metabolism
- Adenosine 5-triphosphate + Thiamin monophosphate => Adenosine 5-diphosphate + ThPP, Thiamine pyrophosphate in the chloroplast. ATP:thiamin-phosphate phosphotransferase (EC 2.7.4.16), encoded by unknown gene. Evidence and GPR from Uniprot or BRENDA
- H2O, water + Thiamine => H+, proton + 4-Amino-5-hydroxymethyl-2-methylpyrimidine + 5-(2-Hydroxyethyl)-4-methylthiazole in the chloroplast. thiamin hydrolase (EC 3.5.99.2), encoded by unknown gene. Evidence and GPR from Uniprot or BRENDA
- Adenosine 5-triphosphate + 5-(2-Hydroxyethyl)-4-methylthiazole => Adenosine 5-diphosphate + H+, proton + 4-Methyl-5-(2-phosphooxyethyl)thiazole in the chloroplast. ATP:4-methyl-5-(2-hydroxyethyl)thiazole 2-phosphotransferase (EC 2.7.1.50), encoded by GRMZM2G018375_T01.CDS or GRMZM2G018375_T02.CDS. Evidence and GPR from Uniprot or BRENDA

Genes: EPI10_025325, lcl_SMMG02000005.1_prot_KAA3475101.1_1070, TH1, A0A0B2SKQ5, THIC, THI1, GRMZM2G031461_T01.CDS, GRMZM2G018375_T01.CDS, GRMZM2G018375_T02.CDS

Subsystem: Thiamine metabolism